Exchange and demand reactions in Buchnera aphidicola str. Ak (Acyrthosiphon kondoi)
Subsystem of KBase model GCF_000225445.1, a genome-scale metabolic model of Buchnera aphidicola str. Ak (Acyrthosiphon kondoi). It holds 34 reactions.

Boundary reactions, extracellular space, leaves the system: CO2; Salicin; Sorbitol; Dulcose; D-Mannose; D-Mannitol; Sucrose; Maltose; Ursin; 4-Hydroxy-benzylalcohol; Glycerol; GLUM; PPi; TRHL; N-Acetyl-D-glucosamine; D-Fructose.
Boundary reactions, extracellular space, both ways: Co2+; Mg; Zn2+; Cl-; Mn2+; fe3; D-Glucose; NH3; Phosphate; Ca2+; K+; O2; H+; H2O; Cu2+; Sulfate.
Boundary reactions, cytosol, leaves the system: S-Adenosyl-4-methylthio-2-oxobutanoate; Biomass.